Pathway: O-Antigen nucleotide sugar biosynthesis - Kitasatospora sp. CMC57
KEGG pathway kic00541
Organism: Kitasatospora sp. CMC57 (Prokaryotes > Bacteria > Actinomycetota > Kitasatospora)
Projected from a reference pathway through KEGG orthologs, so not all of it need apply to this organism.
Only part of this genome's gene assignments is listed here.
Class: Metabolism > Glycan biosynthesis and metabolism

Reactions:
* dTDP-4-dehydro-beta-L-rhamnose => dTDP-L-rhamnose. dTDP-L-rhamnose + NADP+ <=> dTDP-4-dehydro-beta-L-rhamnose + NADPH + H+ (R02777, EC 1.1.1.133). Catalysed by dTDP-4-dehydrorhamnose reductase: rfbD (KCMC57_up38800).
* UDP-N-acetyl-alpha-D-glucosamine <=> UDP-N-acetyl-D-mannosamine (R00420, EC 5.1.3.14). Catalysed by UDP-N-acetylglucosamine 2-epimerase (non-hydrolysing): wecB (KCMC57_up19660).
* D-Glucose 1-phosphate <=> UDP-glucose. UTP + D-Glucose 1-phosphate <=> Diphosphate + UDP-glucose (R00289, EC 2.7.7.9). Catalysed by UTP--glucose-1-phosphate uridylyltransferase: galU (KCMC57_up27730).
* N-Acetyl-alpha-D-glucosamine 1-phosphate => UDP-N-acetyl-alpha-D-glucosamine. UTP + N-Acetyl-alpha-D-glucosamine 1-phosphate <=> Diphosphate + UDP-N-acetyl-alpha-D-glucosamine (R00416, EC 2.7.7.23). Catalysed by bifunctional UDP-N-acetylglucosamine pyrophosphorylase / glucosamine-1-phosphate N-acetyltransferase: glmU (KCMC57_up27140).

Modules complete in this genome:
* dTDP-L-Rha biosynthesis, Glc-1P => dTDP-L-Rha (M00793)
